One subsystem of Model Exported from COBRA Toolbox (emilpaulitz/PCM), a genome-scale metabolic model of an organism or community that the file does not name: 16 reactions and 9 genes.

reaction | equation | compartment | EC | gene rule | PMID
disproportionating enzyme | 0.0258515 prot_G01507 + 2 Starch, X+3 glucose units → Glucose + Starch, X+5 glucose units | chloroplast | 2.4.1.25 | ATSus_1_5G63390 | -
amylase | H2O, water + 0.0181858 prot_G00038 + 0.0115801 prot_G00667 + Starch, X+5 glucose units → Maltose + Starch, X+3 glucose units | chloroplast | 3.2.1.1, 3.2.1.2 | ATSus_1_1G62000 and ATSus_1_3G33110 | -
disproportionating enzyme | Maltose + 11.5338 prot_G01507 + Starch, X+1 glucose units → Glucose + Starch, X+2 glucose units | chloroplast | 2.4.1.25 | ATSus_1_5G63390 | -
disproportionating enzyme | Maltose + 11.5338 prot_G01507 + Starch, X+2 glucose units → Glucose + Starch, X+3 glucose units | chloroplast | 2.4.1.25 | ATSus_1_5G63390 | -
amylase | H2O, water + 0.0181858 prot_G00038 + 0.0115801 prot_G00667 + Starch, X+3 glucose units → Maltose + Starch, X+1 glucose units | chloroplast | 3.2.1.1, 3.2.1.2 | ATSus_1_1G62000 and ATSus_1_3G33110 | -
amylase | H2O, water + 0.0181858 prot_G00038 + 0.0112031 prot_G01118 + Starch, X+3 glucose units → Maltose + Starch, X+1 glucose units | chloroplast | 3.2.1.1, 3.2.1.2 | ATSus_1_1G62000 and ATSus_1_4G10660 | -
amylase | H2O, water + 0.0181858 prot_G00038 + 0.0144462 prot_Q8L762 + Starch, X+3 glucose units → Maltose + Starch, X+1 glucose units | chloroplast | 3.2.1.1, 3.2.1.2 | ATSus_1_1G62000 and At2g32290 | -
amylase | H2O, water + 0.0181858 prot_G00038 + 0.0121664 prot_P25853 + Starch, X+3 glucose units → Maltose + Starch, X+1 glucose units | chloroplast | 3.2.1.1, 3.2.1.2 | ATSus_1_1G62000 and At4g15210 | -
amylase | H2O, water + 0.0181858 prot_G00038 + 0.0133145 prot_O23553 + Starch, X+3 glucose units → Maltose + Starch, X+1 glucose units | chloroplast | 3.2.1.1, 3.2.1.2 | ATSus_1_1G62000 and At4g17090 | -
amylase | H2O, water + 0.0181858 prot_G00038 + 0.0126478 prot_Q8VYW2 + Starch, X+3 glucose units → Maltose + Starch, X+1 glucose units | chloroplast | 3.2.1.1, 3.2.1.2 | ATSus_1_1G62000 and At5g18670 | -
(starch) phosphorylase | Orthophosphate + 0.272893 prot_G00038 + 0.309883 prot_Q9SD76 + Starch, X+2 glucose units → Glucose 1-phosphate + Starch, X+1 glucose units | chloroplast | 3.2.1.1, 2.4.1.1 | ATSus_1_1G62000 and At3g46970 | -
amylase | H2O, water + 0.0181858 prot_G00038 + 0.0112031 prot_G01118 + Starch, X+5 glucose units → Maltose + Starch, X+3 glucose units | chloroplast | 3.2.1.1, 3.2.1.2 | ATSus_1_1G62000 and ATSus_1_4G10660 | -
amylase | H2O, water + 0.0181858 prot_G00038 + 0.0144462 prot_Q8L762 + Starch, X+5 glucose units → Maltose + Starch, X+3 glucose units | chloroplast | 3.2.1.1, 3.2.1.2 | ATSus_1_1G62000 and At2g32290 | -
amylase | H2O, water + 0.0181858 prot_G00038 + 0.0121664 prot_P25853 + Starch, X+5 glucose units → Maltose + Starch, X+3 glucose units | chloroplast | 3.2.1.1, 3.2.1.2 | ATSus_1_1G62000 and At4g15210 | -
amylase | H2O, water + 0.0181858 prot_G00038 + 0.0133145 prot_O23553 + Starch, X+5 glucose units → Maltose + Starch, X+3 glucose units | chloroplast | 3.2.1.1, 3.2.1.2 | ATSus_1_1G62000 and At4g17090 | -
amylase | H2O, water + 0.0181858 prot_G00038 + 0.0126478 prot_Q8VYW2 + Starch, X+5 glucose units → Maltose + Starch, X+3 glucose units | chloroplast | 3.2.1.1, 3.2.1.2 | ATSus_1_1G62000 and At5g18670 | -

Genes: ATSus_1_5G63390, ATSus_1_1G62000, At3g46970, ATSus_1_3G33110, ATSus_1_4G10660, At2g32290, At4g15210, At4g17090, At5g18670

Subsystem: starch degradation